Pathway: Nicotinate and nicotinamide metabolism - Xenorhabdus bovienii SS-2004
KEGG pathway xbo00760
Organism: Xenorhabdus bovienii SS-2004 (Prokaryotes > Bacteria > Enterobacteria > Xenorhabdus)
The steps and any description are KEGG's general ones. This genome's genes are matched to them by orthology.
Class: Metabolism > Metabolism of cofactors and vitamins

Reactions:
  Nicotinate D-ribonucleotide <=> Deamino-NAD+. ATP + Nicotinate D-ribonucleotide <=> Diphosphate + Deamino-NAD+ (R03005, EC 2.7.7.1, 2.7.7.18). Catalysed by nicotinate-nucleotide adenylyltransferase: nadD (XBJ1_3209); HTH-type transcriptional regulator, transcriptional repressor of NAD biosynthesis genes: nadR (XBJ1_3527).
  Deamino-NAD+ => NAD+. ATP + Deamino-NAD+ + L-Glutamine + H2O <=> AMP + Diphosphate + NAD+ + L-Glutamate (R00257, EC 6.3.5.1). Catalysed by NAD+ synthase (glutamine-hydrolysing): XBJ1_3036.
  Succinate semialdehyde => Succinate. Succinate semialdehyde + NAD+ + H2O <=> Succinate + NADH + H+ (R00713, EC 1.2.1.16). Catalysed by succinate-semialdehyde dehydrogenase / glutarate-semialdehyde dehydrogenase: gabD (XBJ1_0871).
  Succinate semialdehyde => Succinate. Succinate semialdehyde + NADP+ + H2O <=> Succinate + NADPH + H+ (R00714, EC 1.2.1.16, 1.2.1.79). Catalysed by succinate-semialdehyde dehydrogenase / glutarate-semialdehyde dehydrogenase: gabD.
  Nicotinate D-ribonucleotide <=> Nicotinate. Nicotinate D-ribonucleotide + Diphosphate + ADP + Orthophosphate <=> Nicotinate + 5-Phospho-alpha-D-ribose 1-diphosphate + ATP + H2O + H+ (R01724, EC 6.3.4.21). Catalysed by nicotinate phosphoribosyltransferase: pncB (XBJ1_0792).
  Nicotinate D-ribonucleotide => Nicotinate D-ribonucleoside. Nicotinate D-ribonucleotide + H2O <=> Nicotinate D-ribonucleoside + Orthophosphate (R03346, EC 3.1.3.5). Catalysed by 5'/3'-nucleotidase: surE (XBJ1_3584); 5'-nucleotidase / UDP-sugar diphosphatase: ushA (XBJ1_1598).
  Nicotinate D-ribonucleoside <=> Nicotinate. Nicotinate D-ribonucleoside + Orthophosphate <=> Nicotinate + alpha-D-Ribose 1-phosphate + H+ (R02295, EC 2.4.2.1). Catalysed by purine-nucleoside phosphorylase: deoD (XBJ1_3539).
  Deamino-NAD+ => Nicotinate D-ribonucleotide. Deamino-NAD+ + H2O <=> AMP + Nicotinate D-ribonucleotide (R03004, EC 3.6.1.22, 3.6.1.9). Catalysed by NAD+ diphosphatase: XBJ1_4025; nucleoside triphosphate diphosphatase: XBJ1_3653.
  Nicotinamide => Nicotinate. Nicotinamide + H2O <=> Nicotinate + Ammonia (R01268, EC 3.5.1.19). Catalysed by nicotinamidase/pyrazinamidase: pncA (XBJ1_2449).
  NAD+ => Nicotinamide D-ribonucleotide. NAD+ + H2O <=> AMP + Nicotinamide D-ribonucleotide (R00103, EC 3.6.1.22, 3.6.1.9). Catalysed by NAD+ diphosphatase: XBJ1_4025; nucleoside triphosphate diphosphatase: XBJ1_3653.
  Nicotinamide D-ribonucleotide <=> NAD+. ATP + Nicotinamide D-ribonucleotide <=> Diphosphate + NAD+ (R00137, EC 2.7.7.1, 2.7.7.18). Catalysed by nicotinate-nucleotide adenylyltransferase: nadD; HTH-type transcriptional regulator, transcriptional repressor of NAD biosynthesis genes: nadR.
  NAD+ => NADP+. ATP + NAD+ <=> ADP + NADP+ (R00104, EC 2.7.1.23). Catalysed by NAD+ kinase: nadK (XBJ1_3160).
  NAD+ <=> NADP+. NADPH + NAD+ <=> NADP+ + NADH (R00112, EC 1.6.1.1). Catalysed by NAD(P) transhydrogenase: sthA (XBJ1_4265).
  NAD+ => Nicotinamide. NAD+ + Histone N6-acetyl-L-lysine + H2O <=> Nicotinamide + Histone-L-lysine + O-Acetyl-ADP-ribose + H+ (R10633, EC 2.3.1.286). Catalysed by NAD-dependent protein deacetylase/lipoamidase: cobB (XBJ1_2838).
  NAD+ => Nicotinamide. NAD+ + Protein N6-acetyl-L-lysine + H2O <=> Nicotinamide + Protein lysine + O-Acetyl-ADP-ribose + H+ (R10634, EC 2.3.1.286). Catalysed by NAD-dependent protein deacetylase/lipoamidase: cobB.
  NAD+ <=> NADP+. NADPH + NAD+ + H+ <=> NADP+ + NADH + H+ (R13176, EC 7.1.1.1). Catalysed by proton-translocating NAD(P)+ transhydrogenase subunit alpha: pntA (XBJ1_2357); proton-translocating NAD(P)+ transhydrogenase subunit beta: pntB (XBJ1_2356).
  Nicotinamide D-ribonucleotide => Nicotinate D-ribonucleotide. Nicotinamide D-ribonucleotide + H2O <=> Nicotinate D-ribonucleotide + Ammonia (R02322, EC 3.5.1.42). Catalysed by nicotinamide-nucleotide amidase: XBJ1_3288.
  Nicotinamide D-ribonucleotide => Nicotinamide-beta-riboside. Nicotinamide D-ribonucleotide + H2O <=> Nicotinamide-beta-riboside + Orthophosphate (R02323, EC 3.1.3.5). Catalysed by 5'/3'-nucleotidase: surE; 5'-nucleotidase / UDP-sugar diphosphatase: ushA.
  Nicotinamide-beta-riboside <=> Nicotinamide. Nicotinamide-beta-riboside + Orthophosphate <=> Nicotinamide + alpha-D-Ribose 1-phosphate (R02294, EC 2.4.2.1). Catalysed by purine-nucleoside phosphorylase: deoD.
  Nicotinamide-beta-riboside => Nicotinamide D-ribonucleotide. ATP + Nicotinamide-beta-riboside <=> ADP + Nicotinamide D-ribonucleotide (R02324, EC 2.7.1.22). Catalysed by HTH-type transcriptional regulator, transcriptional repressor of NAD biosynthesis genes: nadR.
